Reactions with no subsystem in Saccharomyces cerevisiae (part 1 of 2)
Subsystem of Saccharomyces cerevisiae-O-971.6734299392424 (SandraCastilloPriego/CarveFungi), a genome-scale metabolic model of Saccharomyces cerevisiae. It holds 270 reactions and 118 genes.

reaction | equation | compartment | EC | gene rule | PMID
UF00271_M: (1.1.1.86) | (S)-2-acetyl-2-hydroxybutanoate + H+ + NADPH(4-) → (2R,3R)-2,3-dihydroxy-3-methylpentanoate + NADP(3-) | mitochondrion | 1.1.1.86 | NP_013459.1 | -
UF00348_M: (1.14.13.-) | 3-hexaprenyl-4-aminobenzoate + H+ + NADPH(4-) + dioxygen → 3-hexaprenyl-4,5-dihydroxybenzoate + water + NADP(3-) | mitochondrion | 1.14.13.- | - | -
UF00427_RR: methylsterol monooxygenase (1.14.18.9) | 4alpha-methylzymosterol + 2 ferrocytochrome b5 + 2 H+ + dioxygen → 4alpha-hydroxymethyl-5alpha-cholesta-8,24-dien-3beta-ol + 2 ferricytochrome b5 + water | endoplasmic reticulum | 1.14.18.9 | - | -
UF00426_RR: methylsterol monooxygenase (1.14.18.9) | 4alpha-hydroxymethyl-5alpha-cholesta-8,24-dien-3beta-ol + 2 ferrocytochrome b5 + 2 H+ + dioxygen → 4alpha-formyl-5alpha-cholesta-8,24-dien-3beta-ol + 2 ferricytochrome b5 + 2 water | endoplasmic reticulum | 1.14.18.9 | - | -
UF00430_RR: methylsterol monooxygenase (1.14.18.9) | 4alpha-formyl-5alpha-cholesta-8,24-dien-3beta-ol + 2 ferrocytochrome b5 + H+ + dioxygen → 2 ferricytochrome b5 + water + 4alpha-carboxy-5alpha-cholesta-8,24-dien-3beta-ol | endoplasmic reticulum | 1.14.18.9 | - | -
UF00066_R: sterol-4alpha-carboxylate 3-dehydrogenase (decarboxylating) (1.1.1.170) | NADP(3-) + 4alpha-carboxy-5alpha-cholesta-8,24-dien-3beta-ol → carbon dioxide + NADPH(4-) + zymosterone + H+ | endoplasmic reticulum | 1.1.1.170 | - | -
UF00432_R: 4alpha-methylsterol monooxygenase (1.14.18.9|1.14.13.72) | 4alpha-formyl-5alpha-cholesta-8,24-dien-3beta-ol + NADPH(4-) + dioxygen + H+ → water + NADP(3-) + 4alpha-carboxy-5alpha-cholesta-8,24-dien-3beta-ol | endoplasmic reticulum | 1.14.18.9, 1.14.13.72 | - | -
UF00431_RR: methylsterol monooxygenase (1.14.18.9) | 4alpha-hydroxymethyl-4beta-methyl-5alpha-cholesta-8,24-dien-3beta-ol + 2 ferrocytochrome b5 + 2 H+ + dioxygen → 4alpha-formyl-4beta-methyl-5alpha-cholesta-8,24-dien-3beta-ol + 2 ferricytochrome b5 + 2 water | endoplasmic reticulum | 1.14.18.9 | - | -
UF00429_RR: methylsterol monooxygenase (1.14.18.9) | 4alpha-formyl-4beta-methyl-5alpha-cholesta-8,24-dien-3beta-ol + 2 ferrocytochrome b5 + H+ + dioxygen → 4beta-methylzymosterol-4alpha-carboxylate + 2 ferricytochrome b5 + water | endoplasmic reticulum | 1.14.18.9 | - | -
UF00718_C: dihydroorotate dehydrogenase, molecular oxygen can replace fumarate (1.3.98.1) | (S)-dihydroorotate + dioxygen → hydrogen peroxide + orotate | cytosol | 1.3.98.1 | NP_012706.1 | -
UF01028_C: beta-ketoacyl synthetase (2.3.1.41) | hexanoyl-[acp] + malonyl-[acp] → 3-oxo-octanoyl-[acp] + holo-[acp] + carbon dioxide + 3 H+ | cytosol | 2.3.1.41, 2.3.1.85, 2.3.1.86, 2.3.1.179, 2.3.1.- | NP_012739.1 | -
UF01044_C: Acetyl-CoA:carnitine O-acetyltransferase (2.3.1.7) | acetyl-CoA(4-) + L-carnitine → O-acetyl-L-carnitine + coenzyme A(4-) | cytosol | 2.3.1.7 | NP_010941.1 | -
UF02299_C: medium-chain acyl-CoA ligase (6.2.1.1|6.2.1.2) | ATP(4-) + coenzyme A(4-) + hexanoate → AMP(2-) + hexanoyl-CoA(4-) + diphosphate(3-) | cytosol | 6.2.1.1, 6.2.1.2 | NP_009347.1 or NP_013254.1 | -
UF01409_C: Uridine triphosphate:AMP phosphotransferase (2.7.4.10) | AMP(2-) + UTP(4-) → ADP(3-) + UDP(3-) | cytosol | 2.7.4.10 | NP_011097.3 | -
UF01345_C: (2.7.1.40) | H+ + phosphonatoenolpyruvate + UDP(3-) → pyruvate + UTP(4-) | cytosol | 2.7.1.40 | NP_014992.3 or NP_009362.1 | -
UF00309_C: (R)-2-hydroxyglutarate:pyruvate oxidoreductase [(R)-lactate-forming] (1.1.99.40) | (R)-2-hydroxyglutarate + pyruvate → 2-oxoglutarate + (R)-lactate | cytosol | 1.1.99.40 | NP_010843.1 | -
UF00307_C: (1.1.99.40) | 2-oxoglutarate + (S)-malate ⇌ (R)-2-hydroxyglutarate + oxaloacetate(2-) | cytosol | 1.1.99.40 | NP_010843.1 | -
UF00242_C: (R)-2-hydroxyglutarate:NAD+ 2-oxidireductase (1.1.1.399) | (R)-2-hydroxyglutarate + NAD(1-) → 2-oxoglutarate + H+ + NADH(2-) | cytosol | 1.1.1.399 | NP_011004.3 or NP_012191.1 | -
UF03686_C: 1.1.99.-|1.1.99.24 | (S)-3-hydroxybutyrate + 2-oxoglutarate → (R)-2-hydroxyglutarate + acetoacetate | cytosol | 1.1.99.-, 1.1.99.24 | NP_011258.2 | -
UF03744_C: 1.1.99.-|1.1.99.24 | 2-oxoglutarate + 4-hydroxybutanoate → (R)-2-hydroxyglutarate + succinicate semialdehyde(1-) | cytosol | 1.1.99.-, 1.1.99.24 | NP_011258.2 | -
UF00004_C: alcohol dehydrogenase (1.1.1.-) | butanal + H+ + NADH(2-) → butan-1-ol + NAD(1-) | cytosol | 1.1.1.- | - | -
UF00002_C: aldehyde dehydrogenase (?) (1.1.1.-) | 2-methylpropanal + NAD(1-) + water → 2 H+ + isobutyrate + NADH(2-) | cytosol | 1.1.1.- | - | -
UF00023_C: 1-Octanol:NAD+ oxidoreductase (1.1.1.1|1.1.1.73) | octanal + H+ + NADH(2-) → octan-1-ol + NAD(1-) | cytosol | 1.1.1.1, 1.1.1.73 | NP_014032.1 or NP_009703.3 or NP_010113.1 or NP_011258.2 or NP_014555.1 | -
UF00051_C: D-Arabinose:NADP+ 1-oxidoreductase (1.1.1.117) | D-arabinose + NAD(1-) → D-arabinono-1,4-lactone + H+ + NADH(2-) | cytosol | 1.1.1.116 | NP_013755.1 | -
UF00057_C: L-iditol:NAD+ 2-oxidoreductase (1.1.1.14) | L-iditol + NAD(1-) ⇌ H+ + NADH(2-) + L-sorbopyranose | cytosol | 1.1.1.14 | NP_013171.1 or NP_010035.1 or NP_012693.1 | -
UF00087_C: L-histidinol:NAD+ oxidoreductase (1.1.1.23) | water + L-histidinol(1+) + 2 NAD(1-) → 3 H+ + L-histidine zwitterion + 2 NADH(2-) | cytosol | 1.1.1.23 | NP_009900.2 | -
UF01309_C: 2'-phosphotransferase (2.7.1.160) | hydrogenphosphate + NAD(1-) → ADP-D-ribose 1',2'-cyclic phosphate(3-) + nicotinamide + water | cytosol | 2.7.1.160 | - | -
UF03964_C: 2.1.1.1 | nicotinamide + S-adenosyl-L-methionine zwitterion → 1-methylnicotinamide + S-adenosyl-L-homocysteine zwitterion + H+ | cytosol | 2.1.1.1 | NP_013387.1 | -
UF00816_C: ethanolamine N-methyltransferase (2.1.1.-) | S-adenosyl-L-methionine zwitterion + N-methylethanolamine ⇌ N,N-dimethylethanolamine + S-adenosyl-L-homocysteine zwitterion + 2 H+ | cytosol | 2.1.1.- | - | -
UF00819_C: (2.1.1.-) | 3,4-dimethoxy cinnamic acid + S-adenosyl-L-homocysteine zwitterion + H+ → ferulate(1-) + S-adenosyl-L-methionine zwitterion | cytosol | 2.1.1.- | - | -
UF00829_C: S-adenosyl-L-methionine:(E)-prop-1-ene-1.2.3-tricarboxylate 2'-O-methyltransferase (2.1.1.144) | trans-aconitate(3-) + S-adenosyl-L-methionine zwitterion → (2E)-3-(methoxycarbonyl)pent-2-enedioate + S-adenosyl-L-homocysteine zwitterion | cytosol | 2.1.1.144, 2.1.1.145 | NP_011102.3 or NP_012079.1 | -
UF04592_C: S-adenosyl-L-methionine:carnosine N-methyltransferase | S-adenosyl-L-methionine zwitterion + carnosine ⇌ 2 H+ + S-adenosyl-L-homocysteine zwitterion + anserine | cytosol | 2.1.1.22 | NP_014307.1 | -
UF01877_C: ferulate carboxy-lyase (4.1.1.102) | ferulate(1-) + H+ → 4-vinylguaiacol + carbon dioxide | cytosol | 4.1.1.102 | NP_010828.1 | -
UF04596_C: ethyl-(2R)-lactate esterase, c | (R)-lactate + ethanol + H+ ⇌ water + ethyl (2R)-lactate | cytosol | 3.1.-.- | - | -
UF04604_C: ethyl-pyruvate esterase, c | ethanol + H+ + pyruvate ⇌ water + ethyl pyruvate | cytosol | 3.1.-.- | - | -
UF01282_C: ATP:D-fructose-6-phosphate 1-phosphotransferase (2.7.1.11) | beta-D-fructofuranose 6-phosphate(2-) + UTP(4-) → beta-D-fructofuranose 1,6-bisphosphate(4-) + H+ + UDP(3-) | cytosol | 2.7.1.11 | NP_011756.1 or NP_013932.1 | -
UF01287_C: (2.7.1.11) | sedoheptulose 7-phosphate(2-) + UTP(4-) → H+ + sedoheptulose 1,7-bisphosphate(4-) + UDP(3-) | cytosol | 2.7.1.11 | NP_011756.1 or NP_013932.1 | -
UF01422_C: (2.7.4.3) | UMP(2-) + UTP(4-) → 2 UDP(3-) | cytosol | 2.7.4.3 | NP_011097.3 or NP_010115.1 or NP_012603.1 or NP_010512.1 | -
UF02414_C: artificial | 0.716 ATP(4-) + 0.697 CTP(4-) + 0.718 GTP(4-) + water + 3.064 H+ + 0.934 UTP(4-) → 3.064 diphosphate(3-) + RNA 1 g | cytosol | - | - | -
UF04999_C: (2E,4Z)-tetradecadienoyl-CoA transport | 2E,4E-tetradecadienoic acid + coenzyme A(4-) + ATP(4-) ⇌ (2E,4Z)-tetradecadienoyl-CoA + AMP(2-) + diphosphate(3-) + H+ | cytosol | - | - | -
UF05000_C: (2E,4Z)-tetradecadienoyl-CoA transport | (2E,4Z)-tetradecadienoyl-CoA ⇌ 2E,4E-tetradecadienoic acid | cytosol | - | - | -
UF01644_C: 5'-nucleotidase | AMP(2-) + water → adenosine + hydrogenphosphate | cytosol | 3.1.3.5, 3.1.3.99 | NP_013652.1 | -
UF01115_C: purine-nucleoside phosphorylase (2.4.2.1) | adenosine + hydrogenphosphate ⇌ adenine + alpha-D-ribose 1-phosphate(2-) | cytosol | 2.4.2.1 | NP_013310.1 | -
BIOMASS_C: BIOMASS - artificial | 0.253 (1->3)-beta-D-glucan 1 g [cytosol] + 0.048 ash 1 g [cytosol] + 60 ATP(4-) [cytosol] + 0.01 chitin 1 g [cytosol] + 0.005 DNA 1 g [cytosol] + 0.1 glycogen 1 g [cytosol] + 60 water [cytosol] + 0.07 Mannan [cytosol] + 0.075 lipid [cytosol] + 0.36 protein [cytosol] + 0.058 RNA 1 g [cytosol] + 0.001 sterol [endoplasmic reticulum] + 0.015 Trehalose 1 g [cytosol] + 0.0001 ferricytochrome c [cytosol] + 0.0001 ferrocytochrome c [cytosol] + 0.0001 retinoate [cytosol] + 0.0001 thiamine(+) triphosphate(4-) [cytosol] + 0.0001 riboflavin(1-) [cytosol] + 0.0001 biotinate [cytosol] + 0.0001 ubiquinone-6 [mitochondrion] + 0.0001 coenzyme A(4-) [cytosol] + 0.0001 (6S)-5,6,7,8-tetrahydrofolate [cytosol] → 60 ADP(3-) [cytosol] + biomass 1 gDCW [cytosol] + 60 H+ [cytosol] + 60 hydrogenphosphate [cytosol] | several | - | - | -
UF02315_C: long-chain-fatty-acid:CoA ligase (AMP-forming) (6.2.1.3) | ATP(4-) + coenzyme A(4-) + (3Z)-octenoate → AMP(2-) + (3Z)-octenoyl-CoA + diphosphate(3-) | cytosol | 6.2.1.3 | NP_013974.1 or NP_012257.1 or NP_014962.3 or NP_010931.3 | -
UF02322_C: long-chain-fatty-acid:CoA ligase (AMP-forming) (6.2.1.3) | ATP(4-) + coenzyme A(4-) + (9Z,12Z,15Z)-alpha-linolenate + 2 H+ → AMP(2-) + (9Z,12Z,15Z)-alpha-linolenoyl-CoA + diphosphate(3-) | cytosol | 6.2.1.3 | NP_013974.1 or NP_012257.1 or NP_014962.3 or NP_010931.3 | -
UF02330_C: acyl-CoA hydrolase (3.1.2.2|3.1.2.20) | water + (9Z,12Z,15Z)-alpha-linolenoyl-CoA → coenzyme A(4-) + 3 H+ + (9Z,12Z,15Z)-alpha-linolenate | cytosol | 3.1.2.2, 3.1.2.20 | - | -
UF02325_C: long-chain-fatty-acid:CoA ligase (AMP-forming) (6.2.1.3) | ATP(4-) + coenzyme A(4-) + (9Z,12Z)-linoleate → AMP(2-) + (9Z,12Z)-linoleoyl-CoA + diphosphate(3-) | cytosol | 6.2.1.3 | NP_013974.1 or NP_012257.1 or NP_014962.3 or NP_010931.3 | -
UF02328_C: long-chain-fatty-acid:CoA ligase (AMP-forming) (6.2.1.3) | ATP(4-) + coenzyme A(4-) + (9Z)-oleate → AMP(2-) + (9Z)-oleoyl-CoA + diphosphate(3-) + H+ | cytosol | 6.2.1.3 | NP_013974.1 or NP_012257.1 or NP_014962.3 or NP_010931.3 | -
UF02397_C: artificial | 0.5665 (9Z)-palmitoleoyl-CoA + 0.2503 (9Z)-oleoyl-CoA + 0.1533 palmitoyl-CoA(4-) + 0.0184 stearoyl-CoA(4-) + 0.0115 myristoyl-CoA(4-) → acyl-CoA | cytosol | - | - | -
UF02329_C: medium-chain acyl-CoA ligase (6.2.1.1|6.2.1.2) | ATP(4-) + butyrate + coenzyme A(4-) → AMP(2-) + butyryl-CoA(4-) + diphosphate(3-) | cytosol | 6.2.1.1, 6.2.1.2 | NP_009347.1 or NP_013254.1 | -
UF01593_C: acyl-CoA hydrolase (3.1.2.2|3.1.2.20) | water + butyryl-CoA(4-) → coenzyme A(4-) + H+ + butyrate | cytosol | 3.1.2.2, 3.1.2.20 | - | -
UF02331_C: long-chain-fatty-acid:CoA ligase (AMP-forming) (6.2.1.3) | ATP(4-) + coenzyme A(4-) + decanoate → AMP(2-) + decanoyl-CoA + diphosphate(3-) | cytosol | 6.2.1.3 | NP_013974.1 or NP_012257.1 or NP_014962.3 or NP_010931.3 | -
UF02334_C: long-chain-fatty-acid:CoA ligase (AMP-forming) (6.2.1.3) | ATP(4-) + coenzyme A(4-) + undecanoate → AMP(2-) + diphosphate(3-) + undecanoyl-CoA + 2 H+ | cytosol | 6.2.1.3 | NP_013974.1 or NP_012257.1 or NP_014962.3 or NP_010931.3 | -
UF01580_C: acyl-CoA hydrolase (3.1.2.2|3.1.2.20) | undecanoyl-CoA + water + H+ → undecanoate + coenzyme A(4-) | cytosol | 3.1.2.2, 3.1.2.20 | - | -
UF02335_C: long-chain-fatty-acid:CoA ligase (AMP-forming) (6.2.1.3) | ATP(4-) + coenzyme A(4-) + dodecanoate → AMP(2-) + dodecanoyl-CoA + diphosphate(3-) | cytosol | 6.2.1.3 | NP_013974.1 or NP_012257.1 or NP_014962.3 or NP_010931.3 | -
UF01582_C: acyl-CoA hydrolase (3.1.2.2|3.1.2.19|3.1.2.20) | water + dodecanoyl-CoA → coenzyme A(4-) + H+ + dodecanoate | cytosol | 3.1.2.2, 3.1.2.19, 3.1.2.20 | - | -
UF02337_C: long-chain-fatty-acid:CoA ligase (AMP-forming) (6.2.1.3) | ATP(4-) + coenzyme A(4-) + tetradecanoate → AMP(2-) + diphosphate(3-) + myristoyl-CoA(4-) | cytosol | 6.2.1.3 | NP_013974.1 or NP_012257.1 or NP_014962.3 or NP_010931.3 | -
UF02339_C: long-chain-fatty-acid---CoA ligase (6.2.1.3) | ATP(4-) + coenzyme A(4-) + palmitate → AMP(2-) + palmitoyl-CoA(4-) + diphosphate(3-) | cytosol | 6.2.1.3 | NP_013974.1 or NP_012257.1 or NP_014962.3 or NP_010931.3 | -
UF02340_C: long-chain-fatty-acid---CoA ligase (6.2.1.3) | ATP(4-) + coenzyme A(4-) + (9Z)-hexadecenoate → AMP(2-) + (9Z)-palmitoleoyl-CoA + diphosphate(3-) | cytosol | 6.2.1.3 | NP_013974.1 or NP_012257.1 or NP_014962.3 or NP_010931.3 | -
UF02342_C: long-chain-fatty-acid---CoA ligase (6.2.1.3) | ATP(4-) + coenzyme A(4-) + H+ + stearate → AMP(2-) + diphosphate(3-) + stearoyl-CoA(4-) | cytosol | 6.2.1.3 | NP_013974.1 or NP_012257.1 or NP_014962.3 or NP_010931.3 | -
UF02346_C: long-chain-fatty-acid---CoA ligase (6.2.1.3) | ATP(4-) + coenzyme A(4-) + cerotate → AMP(2-) + hexacosanoyl-CoA + diphosphate(3-) | cytosol | 6.2.1.3 | NP_013974.1 or NP_012257.1 or NP_014962.3 or NP_010931.3 | -
UF02347_C: long-chain-fatty-acid---CoA ligase (6.2.1.3) | ATP(4-) + coenzyme A(4-) + heptanoate → AMP(2-) + heptanoyl-CoA + diphosphate(3-) | cytosol | 6.2.1.3 | NP_013974.1 or NP_012257.1 or NP_014962.3 or NP_010931.3 | -
UF01578_C: acyl-CoA hydrolase (3.1.2.2|3.1.2.20) | heptanoyl-CoA + water → heptanoate + coenzyme A(4-) + H+ | cytosol | 3.1.2.2, 3.1.2.20 | - | -
UF02348_C: long-chain-fatty-acid---CoA ligase (6.2.1.3) | ATP(4-) + coenzyme A(4-) + octanoate → AMP(2-) + octanoyl-CoA(4-) + diphosphate(3-) | cytosol | 6.2.1.3 | NP_013974.1 or NP_012257.1 or NP_014962.3 or NP_010931.3 | -
UF01586_C: acyl-CoA hydrolase (3.1.2.2|3.1.2.20) | water + octanoyl-CoA(4-) → coenzyme A(4-) + H+ + octanoate | cytosol | 3.1.2.2, 3.1.2.20 | - | -
UF02349_C: long-chain-fatty-acid---CoA ligase (6.2.1.3) | ATP(4-) + coenzyme A(4-) + nooate → AMP(2-) + nooyl-CoA + diphosphate(3-) | cytosol | 6.2.1.3 | NP_013974.1 or NP_012257.1 or NP_014962.3 or NP_010931.3 | -
UF01579_C: acyl-CoA hydrolase (3.1.2.2|3.1.2.20) | nooyl-CoA + water → nooate + coenzyme A(4-) + H+ | cytosol | 3.1.2.2, 3.1.2.20 | - | -
UF01047_C: Acetyl-CoA:alcohol O-acetyltransferase (2.3.1.84) | acetyl-CoA(4-) + ethanol → ethyl acetate + coenzyme A(4-) | cytosol | 2.3.1.84, 2.3.1.268 | NP_011693.1 or NP_015022.3 | -
UF01048_C: isoamyl acetate esterification (2.3.1.84) | acetyl-CoA(4-) + isoamylol → coenzyme A(4-) + isoamyl acetate | cytosol | 2.3.1.84 | NP_011693.1 or NP_015022.3 | -
UF01049_C: 2-methylbutyl acetate esterification (2.3.1.84) | 2-methylbutan-1-ol + acetyl-CoA(4-) → 2-methylbutyl acetate + coenzyme A(4-) | cytosol | 2.3.1.84 | NP_011693.1 or NP_015022.3 | -
UF01050_C: isobutyl acetate esterification (2.3.1.84) | acetyl-CoA(4-) + isobutanol → coenzyme A(4-) + isobutyl acetate | cytosol | 2.3.1.84 | NP_011693.1 or NP_015022.3 | -
UF01078_R: mannosyl transferase (2.4.1.-) | dolichyl D-mannosyl phosphate → dolichyl phosphate + Mannan | endoplasmic reticulum | 2.4.1.- | - | -
UF01093_C: (2.4.1.11) | water + UDP-D-glucose(2-) → Glycogen + 3 H+ + UDP(3-) | cytosol | 2.4.1.11, 2.4.1.186 | NP_012984.2 or NP_013359.1 or NP_116670.1 | -
UF01092_C: (2.4.1.1) | Glycogen + hydrogenphosphate → alpha-D-glucose 1-phosphate(2-) | cytosol | 2.4.1.1 | NP_015486.1 | -
UF03824_C: 2.7.7.-|2.7.7.27 | alpha-D-glucose 1-phosphate(2-) + ATP(4-) + H+ → ADP-alpha-D-glucose + diphosphate(3-) | cytosol | 2.7.7.-, 2.7.7.27 | - | -
UF03815_C: 2.4.1.347 | ADP-alpha-D-glucose + alpha-D-glucose 6-phosphate(2-) → ADP(3-) + alpha,alpha-trehalose 6-phosphate(2-) + H+ | cytosol | 2.4.1.347 | NP_013608.1 or NP_013988.1 | -
UF01729_C: (3.2.1.3) | Glycogen + water → alpha-D-glucose | cytosol | 3.2.1.3, 3.2.1.33, 2.4.1.25 | NP_015510.1 or NP_012167.3 | -
UF01265_C: dATP:D-glucose 6-phosphotransferase (2.7.1.1) | dATP(4-) + alpha-D-glucose → dADP(3-) + alpha-D-glucose 6-phosphate(2-) + H+ | cytosol | 2.7.1.1 | NP_011261.1 or NP_010804.3 or NP_116711.3 or NP_009890.1 | -
UF01713_C: glycosidase (3.2.1.-) | water + salicin ⇌ salicyl alcohol + alpha-D-glucose | cytosol | 3.2.1.- | - | -
UF02408_C: artificial | 5.5507 Glycogen → glycogen 1 g | cytosol | - | - | -
UF01094_C: Glycogen synthase (2.4.1.11) | water + UDP-D-glucose(2-) → (1,4-alpha-D-glucosyl)n + H+ + UDP(3-) | cytosol | 2.4.1.11, 2.4.1.186 | NP_012984.2 or NP_013359.1 or NP_116670.1 | -
UF01104_C: (2.4.1.18) | (1,4-alpha-D-glucosyl)n → Glycogen | cytosol | 2.4.1.18 | NP_010905.1 | -
UF01113_C: (2.4.2.-|4.1.3.-) | L-glutamine zwitterion + 5-[(5-phospho-1-deoxy-D-ribulos-1-ylimino)methylamino]-1-(5-phospho-beta-D-ribosyl)imidazole-4-carboxamide(4-) → 5-amino-1-(5-phospho-D-ribosyl)imidazole-4-carboxamide(2-) + D-erythro-1-(imidazol-4-yl)glycerol 3-phosphate(2-) + L-glutamate + H+ | cytosol | 2.4.2.-, 4.1.3.- | - | -
UF03942_C: 5.1.1.-|5.1.1.3 | L-glutamate → D-glutamate | cytosol | 5.1.1.-, 5.1.1.3 | - | -
UF01137_C: (2.4.2.8|2.4.2.22) | 5-O-phosphonato-alpha-D-ribofuranosyl diphosphate(5-) + 9H-xanthine → diphosphate(3-) + 5'-xanthylate(2-) | cytosol | 2.4.2.8, 2.4.2.22 | NP_010687.3 or NP_012667.1 | -
UF01142_C: (2.5.1.-) | all-trans-hexaprenyl diphosphate + isopentenyl diphosphate → all-trans-heptaprenyl diphosphate + diphosphate(3-) | cytosol | 2.5.1.-, 2.5.1.87 | - | -
UF01143_C: (2.5.1.-) | all-trans-heptaprenyl diphosphate + isopentenyl diphosphate → all-trans-octaprenyl diphosphate(3-) + diphosphate(3-) | cytosol | 2.5.1.-, 2.5.1.87 | - | -
UF01145_M: (2.5.1.-) | isopentenyl diphosphate + all-trans-pentaprenyl diphosphate(3-) → all-trans-hexaprenyl diphosphate + diphosphate(3-) | mitochondrion | 2.5.1.-, 2.5.1.87 | NP_010088.1 | -
UF01142_M: (2.5.1.-) | all-trans-hexaprenyl diphosphate + isopentenyl diphosphate → all-trans-heptaprenyl diphosphate + diphosphate(3-) | mitochondrion | 2.5.1.-, 2.5.1.87 | NP_010088.1 | -
UF01143_M: (2.5.1.-) | all-trans-heptaprenyl diphosphate + isopentenyl diphosphate → all-trans-octaprenyl diphosphate(3-) + diphosphate(3-) | mitochondrion | 2.5.1.-, 2.5.1.87 | NP_010088.1 | -
UF01145_R: (2.5.1.-) | isopentenyl diphosphate + all-trans-pentaprenyl diphosphate(3-) → all-trans-hexaprenyl diphosphate + diphosphate(3-) | endoplasmic reticulum | 2.5.1.-, 2.5.1.87 | - | -
UF01166_C: cystathionine gamma-synthase (2.5.1.48) | L-cysteine zwitterion + O-succinyl-L-homoserinate(1-) → L-cystathionine dizwitterion + H+ + succinate(2-) | cytosol | 2.5.1.48 | NP_013628.1 or NP_012664.1 | -
UF04598_C: diethyl-succinate esterase, c | 2 ethanol + 2 H+ + succinate(2-) ⇌ 2 water + diethyl succinate | cytosol | 3.1.-.- | - | -
UF04600_C: monoethyl-succinate esterase, c | ethanol + H+ + succinate(2-) ⇌ water + monoethyl succinate | cytosol | 3.1.-.- | - | -
UF01180_M: (2E.6E)-farnesyl-diphosphate:isopentenyl-diphosphate farnesyltranstransferase (2.5.1.91) | isopentenyl diphosphate + all-trans-nonaprenyl diphosphate → all-trans-decaprenyl diphosphate + diphosphate(3-) | mitochondrion | 2.5.1.91, 2.5.1.87 | NP_010088.1 | -
UF01192_M: (2E.6E)-farnesyl-diphosphate:isopentenyl-diphosphate farnesyltranstransferase (2.5.1.91) | all-trans-decaprenyl diphosphate + isopentenyl diphosphate → diphosphate(3-) + di-trans,poly-cis-undecaprenyl diphosphate(3-) | mitochondrion | 2.5.1.91, 2.5.1.87 | NP_010088.1 | -
UF01181_M: (2E.6E)-farnesyl-diphosphate:isopentenyl-diphosphate farnesyltranstransferase (2.5.1.91) | isopentenyl diphosphate + di-trans,poly-cis-undecaprenyl diphosphate(3-) → all-trans-dodecaprenyl diphosphate(3-) + diphosphate(3-) | mitochondrion | 2.5.1.91, 2.5.1.87 | NP_010088.1 | -
UF01182_M: (2E.6E)-farnesyl-diphosphate:isopentenyl-diphosphate farnesyltranstransferase (2.5.1.91) | all-trans-dodecaprenyl diphosphate(3-) + isopentenyl diphosphate → diphosphate(3-) + tridecaprenyl diphosphate | mitochondrion | 2.5.1.91, 2.5.1.87 | NP_010088.1 | -
UF01183_M: (2E.6E)-farnesyl-diphosphate:isopentenyl-diphosphate farnesyltranstransferase (2.5.1.91) | isopentenyl diphosphate + tridecaprenyl diphosphate → diphosphate(3-) + tetradecaprenyl diphosphate | mitochondrion | 2.5.1.91, 2.5.1.87 | NP_010088.1 | -
UF01184_M: (2E.6E)-farnesyl-diphosphate:isopentenyl-diphosphate farnesyltranstransferase (2.5.1.91) | isopentenyl diphosphate + tetradecaprenyl diphosphate → pentadecaprenyl diphosphate + diphosphate(3-) | mitochondrion | 2.5.1.91, 2.5.1.87 | NP_010088.1 | -
UF01185_M: (2E.6E)-farnesyl-diphosphate:isopentenyl-diphosphate farnesyltranstransferase (2.5.1.91) | isopentenyl diphosphate + pentadecaprenyl diphosphate → hexadecaprenyl diphosphate + diphosphate(3-) | mitochondrion | 2.5.1.91, 2.5.1.87 | NP_010088.1 | -
UF01186_M: (2E.6E)-farnesyl-diphosphate:isopentenyl-diphosphate farnesyltranstransferase (2.5.1.91) | hexadecaprenyl diphosphate + isopentenyl diphosphate → heptadecaprenyl diphosphate + diphosphate(3-) | mitochondrion | 2.5.1.91, 2.5.1.87 | NP_010088.1 | -
UF01187_M: (2E.6E)-farnesyl-diphosphate:isopentenyl-diphosphate farnesyltranstransferase (2.5.1.91) | heptadecaprenyl diphosphate + isopentenyl diphosphate → octadecaprenyl diphosphate + diphosphate(3-) | mitochondrion | 2.5.1.91, 2.5.1.87 | NP_010088.1 | -
UF01188_M: (2E.6E)-farnesyl-diphosphate:isopentenyl-diphosphate farnesyltranstransferase (2.5.1.91) | isopentenyl diphosphate + octadecaprenyl diphosphate → nonadecaprenyl diphosphate + diphosphate(3-) | mitochondrion | 2.5.1.91, 2.5.1.87 | NP_010088.1 | -
UF01189_M: (2E.6E)-farnesyl-diphosphate:isopentenyl-diphosphate farnesyltranstransferase (2.5.1.91) | isopentenyl diphosphate + nonadecaprenyl diphosphate → icosaprenyl diphosphate + diphosphate(3-) | mitochondrion | 2.5.1.91, 2.5.1.87 | NP_010088.1 | -
UF01190_M: (2E.6E)-farnesyl-diphosphate:isopentenyl-diphosphate farnesyltranstransferase (2.5.1.91) | icosaprenyl diphosphate + isopentenyl diphosphate → henicosaprenyl diphosphate + diphosphate(3-) | mitochondrion | 2.5.1.91, 2.5.1.87 | NP_010088.1 | -
UF01191_M: (2E.6E)-farnesyl-diphosphate:isopentenyl-diphosphate farnesyltranstransferase (2.5.1.91) | henicosaprenyl diphosphate + isopentenyl diphosphate → docosaprenyl diphosphate + diphosphate(3-) | mitochondrion | 2.5.1.91, 2.5.1.87 | NP_010088.1 | -
UF01235_C: 3-Hydroxy-L-kynurenine:2-oxoglutarate aminotransferase (2.6.1.7) (?) | 2-oxoadipate(2-) + 3-hydroxy-L-kynurenine ⇌ 4-(2-amino-3-hydroxyphenyl)-2,4-dioxobutanoate + L-2-aminoadipate(1-) | cytosol | 2.6.1.7 | - | -
UF00540_C: (S)-2-amino-6-oxohexanoate:NADP+ oxidoreductase (ATP-forming) (1.2.1.95) | L-2-aminoadipate(1-) + ATP(4-) + H+ + NADPH(4-) → L-2-aminoadipate 6-semialdehyde + AMP(2-) + NADP(3-) + diphosphate(3-) | cytosol | 1.2.1.95 | NP_009673.1 | -
UF00052_C: D-Arabinose:NADP+ 1-oxidoreductase (1.1.1.117) | D-arabinose + NADP(3-) → D-arabinono-1,4-lactone + H+ + NADPH(4-) | cytosol | 1.1.1.117 | NP_009707.3 | -
UF00569_C: enoyl-[acyl-carrier-protein] reductase (NADPH) (1.3.1.10|1.3.1.39|1.3.1.104) | NADPH(4-) + (2E)-dodecenoyl-[acp] → H+ + NADP(3-) + dodecanoyl-[acp] | cytosol | 1.3.1.10, 1.3.1.39, 1.3.1.104 | - | -
UF04587_C: NADPH2:quinone oxidoreductase | 2 1,4-benzoquinone + NADPH(4-) + H+ ⇌ NADP(3-) + benzosemiquinone | cytosol | 1.6.5.5 | NP_010640.1 or NP_009602.1 | -
UF00570_C: enoyl-[acyl-carrier-protein] reductase (NADPH) (1.3.1.10|1.3.1.39|1.3.1.104) | NADPH(4-) + (2E)-hexadecenoyl-[acp] → H+ + NADP(3-) + palmitoyl-[acp] | cytosol | 1.3.1.10, 1.3.1.39, 1.3.1.104 | - | -
UF00575_C: enoyl-[acyl-carrier-protein] reductase (NADPH) (1.3.1.10|1.3.1.39|1.3.1.104) | NADPH(4-) + (2E)-octenoyl-[acp] → H+ + NADP(3-) + octanoyl-[acp] | cytosol | 1.3.1.10, 1.3.1.39, 1.3.1.104 | - | -
UF00576_C: enoyl-[acyl-carrier-protein] reductase (NADPH) (1.3.1.10|1.3.1.39|1.3.1.104) | (2E)-butenoyl-[acp] + NADPH(4-) → butyryl-[acp] + H+ + NADP(3-) | cytosol | 1.3.1.10, 1.3.1.39, 1.3.1.104 | - | -
UF00794_C: NADPH:ferricytochrome oxidoreductase (1.6.2.4) | ferricytochrome c + 2 NADPH(4-) → ferrocytochrome c + H+ + 2 NADP(3-) | cytosol | 1.6.2.4 | NP_011908.1 | -
UF04579_C: ceramide-3 synthase (26C) | ceramide B (C26) + H+ + NADPH(4-) + dioxygen → ceramide C (C26) + water + NADP(3-) | cytosol | 1.-.-.- | - | -
UF04678_C: ceramide-3 (C26)  SLIME rxn | ceramide C (C26) → 0.71219 ceramide backbone + 0.68118 chain | cytosol | - | - | -
UF04640_C: lipid backbone pseudoreaction | 0.00676 1-phosphatidyl-1D-myo-inositol backbone + 0.00145 fatty acid backbone + 0.00583 phosphatidyl-L-serine backbone + 0.02524 phosphatidylcholine backbone + 0.00678 phosphatidylethanolamine backbone + 0.00671 triglyceride backbone + 0.00178 cardiolipin backbone + 0.0004 inositol-P-ceramide backbone + 0.0002 mannosylinositol phosphorylceramide backbone + 0.0001 ceramide backbone + 0.0005 ergosterol ester backbone → lipid backbone | cytosol | - | - | -
UF04652_C: lipid pseudoreaction - merge | lipid backbone + lipid chain → lipid | cytosol | - | - | -
UF04651_C: lipid chain pseudoreaction | 0.0427887 chain → lipid chain | cytosol | - | - | -
UF04580_C: ceramide-4 synthase (24C) | ceramide C (C24) + H+ + NADPH(4-) + dioxygen → ceramide D (C24) + water + NADP(3-) | cytosol | 1.-.-.- | - | -
UF01242_C: chorismate:L-glutamine aminotransferase (second step) (2.6.1.85) | 4-amino-4-deoxychorismate(1-) + water → chorismate(2-) + ammonium | cytosol | 2.6.1.85 | NP_014431.1 | -